1262881.0 (lanl/friendlyNets): Starch and sucrose metabolism
Organism: Eubacterium sp. CAG:161
9 reactions and 11 genes.
The model file names no subsystems; reactions are grouped by the subsystem or pathway that their identifiers have in BiGG, VMH, KEGG or MetaCyc, so a group may be only a fragment of its pathway.

reaction | equation | compartment | EC | gene rule | PMID
ATP:alpha-D-glucose-1-phosphate adenylyltransferase | ATP + Glucose-1-phosphate → ADPglucose + PPi | cytosol | 2.7.7.27 | CCY70116.1 or CCY70115.1 | -
alpha,alpha-Trehalose:orthophosphate beta-D-glucosyltransferase | TRHL + Phosphate ⇌ beta-D-Glucose 1-phosphate + D-Glucose | cytosol | 2.4.1.64 | (CCY70296.1 or CCY70587.1) and (CCY70586.1 or CCY70296.1 or CCY70587.1) | -
Amylomaltase (maltotetraose) | Maltose + Maltotetraose ⇌ D-Glucose + Maltopentaose | cytosol | 2.4.1.25, 2.4.1.8, 3.2.1.20 | CCY70618.1 or CCY69729.1 | -
Maltose:phosphate 1-beta-D-glucosyltransferase | Phosphate + Maltose ⇌ D-Glucose + beta-D-Glucose 1-phosphate | cytosol | 2.4.1.8 | CCY69879.1 or CCY70586.1 or CCY70296.1 or CCY70587.1 | -
Amylomaltase (maltopentaose) | Maltose + Maltopentaose ⇌ Maltohexaose + D-Glucose | cytosol | 2.4.1.25, 2.4.1.8, 3.2.1.20 | CCY70618.1 or CCY69729.1 | -
alpha,alpha-Trehalose-6-phosphate phosphoglucohydrolase | Trehalose 6-phosphate + H2O ⇌ D-glucose-6-phosphate + D-Glucose | cytosol | 3.2.1.122, 3.2.1.93 | CCY70397.1 | -
Amylomaltase (maltotriose) | Amylotriose + Maltose ⇌ D-Glucose + Maltotetraose | cytosol | 2.4.1.25, 2.4.1.8, 3.2.1.20 | CCY70618.1 or CCY69729.1 | -
beta-D-Glucose 1-phosphate 1,6-phosphomutase | beta-D-Glucose 1-phosphate ⇌ beta-D-Glucose 6-phosphate | cytosol | 5.4.2.6 | CCY70589.1 | -
cellobiose glucohydrolase | CELB + H2O → 2 D-Glucose | cytosol | 3.2.1.21, 3.2.1.74 | CCY70139.1 | -